# Cardiolipin Biosynthesis CL(i-12:0/i-22:0/i-13:0/i-19:0) (SMP0054432, PW055340)

Organism: Homo sapiens
Category: Disease

## Description
Cardiolipin (CL) is an important component of the inner mitochondrial membrane where it constitutes about 20% of the total lipid composition. It is essential for the optimal function of numerous enzymes that are involved in mitochondrial energy metabolism. (Wikipedia) Cardiolipin biosynthesis occurs mainly in the mitochondria, but there also exists an alternative synthesis route for CDP-diacylglycerol that takes place in the endoplasmic reticulum. This second route may supplement this pathway. All membrane-localized enzymes are coloured dark green in the image. First, dihydroxyacetone phosphate (or glycerone phosphate) from glycolysis is used by the cytosolic enzyme glycerol-3-phosphate dehydrogenase [NAD(+)] to synthesize sn-glycerol 3-phosphate. Second, the mitochondrial outer membrane enzyme glycerol-3-phosphate acyltransferase esterifies an acyl-group to the sn-1 position of sn-glycerol 3-phosphate to form 1-acyl-sn-glycerol 3-phosphate (lysophosphatidic acid or LPA). Third, the enzyme 1-acyl-sn-glycerol-3-phosphate acyltransferase converts LPA into phosphatidic acid (PA or 1,2-diacyl-sn-glycerol 3-phosphate) by esterifying an acyl-group to the sn-2 position of the glycerol backbone. PA is then transferred to the inner mitochondrial membrane to continue cardiolipin synthesis. Fourth, magnesium-dependent phosphatidate cytidylyltransferase catalyzes the conversion of PA into CDP-diacylglycerol. Fifth, CDP-diacylglycerol--glycerol-3-phosphate 3-phosphatidyltransferase synthesizes phosphatidylglycerophosphate (PGP). Sixth, phosphatidylglycerophosphatase and protein-tyrosine phosphatase dephosphorylates PGP to form phosphatidylglycerol (PG). Last, cardiolipin synthase catalyzes the synthesis of cardiolipin by transferring a phosphatidyl group from a second CDP-diacylglycerol to PG. It requires a divalent metal cation cofactor. Newly synthesized cardiolipins undergo remodeling, a process carried out by the enzyme tafazzin. A mutated tafazzin gene disrupts this post-synthetic remodeling and causes Barth syndrome (BTHS), an X-linked human disease (PMID: 16973164). BTHS patients seem to lack acyl specificity and consequently, many potential cardiolipin species can exist (PMID: 16226238).

## Proteins
Phosphatidate cytidylyltransferase 2 (CDS2, O95674); Cardiolipin synthase (CRLS1, Q9UJA2); CDP-diacylglycerol--glycerol-3-phosphate 3-phosphatidyltransferase, mitochondrial (PGS1, Q32NB8); Glycerol-3-phosphate acyltransferase 1, mitochondrial (GPAM, Q9HCL2); Glycerol-3-phosphate dehydrogenase [NAD(+)], cytoplasmic (GPD1, P21695); Phosphatidylglycerophosphatase and protein-tyrosine phosphatase 1 (PTPMT1, Q8WUK0); 1-acyl-sn-glycerol-3-phosphate acyltransferase epsilon (AGPAT5, Q9NUQ2)

## Metabolites
CDP-DG(i-12:0/i-22:0); CDP-DG(i-13:0/i-19:0); CL(i-12:0/i-22:0/i-13:0/i-19:0); Coenzyme A; Cytidine monophosphate; Cytidine triphosphate; Dihydroxyacetone phosphate; Glycerol 3-phosphate; Hydrogen Ion; Isodocosanoyl-CoA; Isododecanoyl-CoA; LPA(i-12:0/0:0); NAD; NADH; PA(i-12:0/i-22:0); PG(i-12:0/i-22:0); PGP(i-12:0/i-22:0); Phosphate; Pyrophosphate; Water

## Steps
1. NADH + Dihydroxyacetone phosphate + Hydrogen Ion => NAD + Glycerol 3-phosphate; enzyme: Glycerol-3-phosphate dehydrogenase [NAD(+)], cytoplasmic (GPD1)
2. Isododecanoyl-CoA + Glycerol 3-phosphate => Coenzyme A + LPA(i-12:0/0:0); enzyme: Glycerol-3-phosphate acyltransferase 1, mitochondrial (GPAM)
3. LPA(i-12:0/0:0) + Isodocosanoyl-CoA => Coenzyme A + PA(i-12:0/i-22:0); enzyme: 1-acyl-sn-glycerol-3-phosphate acyltransferase epsilon (AGPAT5)
4. PA(i-12:0/i-22:0) + Cytidine triphosphate => CDP-DG(i-12:0/i-22:0) + Pyrophosphate; enzyme: Phosphatidate cytidylyltransferase 2 (CDS2); EC 2.7.7.41
5. CDP-DG(i-12:0/i-22:0) + Glycerol 3-phosphate => Cytidine monophosphate + PGP(i-12:0/i-22:0); enzyme: CDP-diacylglycerol--glycerol-3-phosphate 3-phosphatidyltransferase, mitochondrial (PGS1); EC 2.7.8.5
6. Water + PGP(i-12:0/i-22:0) => PG(i-12:0/i-22:0) + Phosphate; enzyme: Phosphatidylglycerophosphatase and protein-tyrosine phosphatase 1 (PTPMT1)
7. PG(i-12:0/i-22:0) + CDP-DG(i-13:0/i-19:0) => Cytidine monophosphate + CL(i-12:0/i-22:0/i-13:0/i-19:0); enzyme: Cardiolipin synthase (CRLS1)

## Linked pathways
Glycolysis via Dihydroxyacetone phosphate

## References
PMID 16678169, PMID 21173190, PMID 22409430, PMID 18238778, PMID 16460752, PMID 24549054, PMID 7772607, PMID 14702039, PMID 17974005